Path2Models BMID000000142567: Nicotinate and nicotinamide metabolism
Organism: Candidatus Liberibacter asiaticus str. gxpsy
9 reactions and 5 genes.
The model assigns no subsystems; reactions are grouped by the KEGG pathway of their KEGG reaction, so a group may be only a fragment of its pathway. Arrows are two-way because the pipeline did not curate directions.

1. Nicotinate D-ribonucleotide:diphosphate phosphoribosyltransferase (MNXR55749_i), EC 2.4.2.11
   H(+) + nicotinate + 5-phosphoribosyl diphosphate ⇌ diphosphate(3-) + nicotinate beta-D-ribonucleotide  (intracellular)
   Genes: WSI_01610

2. Nicotinate D-ribonucleotide phosphohydrolase (MNXR3870_i), EC 3.1.3.5
   nicotinate beta-D-ribonucleotide + H2O ⇌ beta-D-ribosylnicotinate + phosphate  (intracellular)
   Genes: WSI_02560

3. ATP:nicotinamide-nucleotide adenylyltransferase (MNXR3836_i), EC 2.7.7.1, 2.7.7.18
   H(+) + nicotinate beta-D-ribonucleotide + ATP ⇌ diphosphate(3-) + deamido-NAD(2-)  (intracellular)
   Genes: WSI_02715

4. deamido-NAD+:ammonia ligase (AMP-forming) (MNXR3769_i), EC 6.3.1.5, 6.3.5.1
   H(+) + diphosphate(3-) + AMP + NAD(+) ⇌ NH4(+) + ATP + deamido-NAD(2-)  (intracellular)
   Genes: WSI_04340

5. Deamido-NAD+:L-glutamine amido-ligase (AMP-forming) (MNXR33034_i), EC 6.3.1.5, 6.3.5.1
   H2O + ATP + deamido-NAD(2-) + L-glutamine zwitterion ⇌ H(+) + diphosphate(3-) + AMP + NAD(+) + L-glutamate  (intracellular)
   Genes: WSI_04340

6. ATP:nicotinamide-nucleotide adenylyltransferase (MNXR3827_i), EC 2.7.7.1, 2.7.7.18
   H(+) + ATP + beta-nicotinamide D-ribonucleotide ⇌ diphosphate(3-) + NAD(+)  (intracellular)
   Genes: WSI_02715

7. ATP:NAD+ 2'-phosphotransferase (MNXR3759_i), EC 2.7.1.23
   H(+) + NADP(+) + ADP ⇌ ATP + NAD(+)  (intracellular)
   Genes: WSI_02215

8. NADPH:NAD+ oxidoreductase (MNXR3771_i), EC 1.6.1.1, 1.6.1.2
   NADPH + NAD(+) ⇌ NADH(2-) + NADP(+)  (intracellular)
   Genes: WSI_02215

9. Nicotinamide ribonucleotide phosphohydrolase (MNXR15016_i), EC 3.1.3.5
   H2O + beta-nicotinamide D-ribonucleotide ⇌ beta-nicotinamide D-riboside + phosphate  (intracellular)
   Genes: WSI_02560

Genes: WSI_02560, WSI_02715, WSI_04340, WSI_01610, WSI_02215